The Consensus Genome-Scale Metabolic Model of Yeast (hongzhonglu/digital_cell_course): Transport [erm, gm]
Organism: Saccharomyces cerevisiae S288C
32 reactions and 1 gene.

1. diglyceride (1-16:0, 2-16:1) transport, ER membrane-Golgi membrane (r_3789)
   diglyceride (1-16:0, 2-16:1) [endoplasmic reticulum membrane] <=> diglyceride (1-16:0, 2-16:1) [Golgi membrane]

2. diglyceride (1-16:1, 2-16:1) transport, ER membrane-Golgi membrane (r_3790)
   diglyceride (1-16:1, 2-16:1) [endoplasmic reticulum membrane] <=> diglyceride (1-16:1, 2-16:1) [Golgi membrane]

3. diglyceride (1-18:0, 2-16:1) transport, ER membrane-Golgi membrane (r_3791)
   diglyceride (1-18:0, 2-16:1) [endoplasmic reticulum membrane] <=> diglyceride (1-18:0, 2-16:1) [Golgi membrane]

4. diglyceride (1-18:1, 2-16:1) transport, ER membrane-Golgi membrane (r_3792)
   diglyceride (1-18:1, 2-16:1) [endoplasmic reticulum membrane] <=> diglyceride (1-18:1, 2-16:1) [Golgi membrane]

5. diglyceride (1-16:0, 2-18:1) transport, ER membrane-Golgi membrane (r_3793)
   diglyceride (1-16:0, 2-18:1) [endoplasmic reticulum membrane] <=> diglyceride (1-16:0, 2-18:1) [Golgi membrane]

6. diglyceride (1-16:1, 2-18:1) transport, ER membrane-Golgi membrane (r_3794)
   diglyceride (1-16:1, 2-18:1) [endoplasmic reticulum membrane] <=> diglyceride (1-16:1, 2-18:1) [Golgi membrane]

7. diglyceride (1-18:0, 2-18:1) transport, ER membrane-Golgi membrane (r_3795)
   diglyceride (1-18:0, 2-18:1) [endoplasmic reticulum membrane] <=> diglyceride (1-18:0, 2-18:1) [Golgi membrane]

8. diglyceride (1-18:1, 2-18:1) transport, ER membrane-Golgi membrane (r_3796)
   diglyceride (1-18:1, 2-18:1) [endoplasmic reticulum membrane] <=> diglyceride (1-18:1, 2-18:1) [Golgi membrane]

9. phosphatidate (1-16:0, 2-16:1) transport, ER membrane-Golgi membrane (r_3797)
   phosphatidate (1-16:0, 2-16:1) [endoplasmic reticulum membrane] <=> phosphatidate (1-16:0, 2-16:1) [Golgi membrane]

10. phosphatidate (1-16:1, 2-16:1) transport, ER membrane-Golgi membrane (r_3798)
   phosphatidate (1-16:1, 2-16:1) [endoplasmic reticulum membrane] <=> phosphatidate (1-16:1, 2-16:1) [Golgi membrane]

11. phosphatidate (1-18:0, 2-16:1) transport, ER membrane-Golgi membrane (r_3799)
   phosphatidate (1-18:0, 2-16:1) [endoplasmic reticulum membrane] <=> phosphatidate (1-18:0, 2-16:1) [Golgi membrane]

12. phosphatidate (1-18:1, 2-16:1) transport, ER membrane-Golgi membrane (r_3800)
   phosphatidate (1-18:1, 2-16:1) [endoplasmic reticulum membrane] <=> phosphatidate (1-18:1, 2-16:1) [Golgi membrane]

13. phosphatidate (1-16:0, 2-18:1) transport, ER membrane-Golgi membrane (r_3801)
   phosphatidate (1-16:0, 2-18:1) [endoplasmic reticulum membrane] <=> phosphatidate (1-16:0, 2-18:1) [Golgi membrane]

14. phosphatidate (1-16:1, 2-18:1) transport, ER membrane-Golgi membrane (r_3802)
   phosphatidate (1-16:1, 2-18:1) [endoplasmic reticulum membrane] <=> phosphatidate (1-16:1, 2-18:1) [Golgi membrane]

15. phosphatidate (1-18:0, 2-18:1) transport, ER membrane-Golgi membrane (r_3803)
   phosphatidate (1-18:0, 2-18:1) [endoplasmic reticulum membrane] <=> phosphatidate (1-18:0, 2-18:1) [Golgi membrane]

16. phosphatidate (1-18:1, 2-18:1) transport, ER membrane-Golgi membrane (r_3804)
   phosphatidate (1-18:1, 2-18:1) [endoplasmic reticulum membrane] <=> phosphatidate (1-18:1, 2-18:1) [Golgi membrane]

17. 1-phosphatidyl-1D-myo-inositol (1-16:0, 2-16:1) transport, ER membrane-Golgi membrane (r_3805)
   1-phosphatidyl-1D-myo-inositol (1-16:0, 2-16:1) [endoplasmic reticulum membrane] <=> 1-phosphatidyl-1D-myo-inositol (1-16:0, 2-16:1) [Golgi membrane]

18. 1-phosphatidyl-1D-myo-inositol (1-16:1, 2-16:1) transport, ER membrane-Golgi membrane (r_3806)
   1-phosphatidyl-1D-myo-inositol (1-16:1, 2-16:1) [endoplasmic reticulum membrane] <=> 1-phosphatidyl-1D-myo-inositol (1-16:1, 2-16:1) [Golgi membrane]

19. 1-phosphatidyl-1D-myo-inositol (1-18:0, 2-16:1) transport, ER membrane-Golgi membrane (r_3807)
   1-phosphatidyl-1D-myo-inositol (1-18:0, 2-16:1) [endoplasmic reticulum membrane] <=> 1-phosphatidyl-1D-myo-inositol (1-18:0, 2-16:1) [Golgi membrane]

20. 1-phosphatidyl-1D-myo-inositol (1-18:1, 2-16:1) transport, ER membrane-Golgi membrane (r_3808)
   1-phosphatidyl-1D-myo-inositol (1-18:1, 2-16:1) [endoplasmic reticulum membrane] <=> 1-phosphatidyl-1D-myo-inositol (1-18:1, 2-16:1) [Golgi membrane]

21. 1-phosphatidyl-1D-myo-inositol (1-16:0, 2-18:1) transport, ER membrane-Golgi membrane (r_3809)
   1-phosphatidyl-1D-myo-inositol (1-16:0, 2-18:1) [endoplasmic reticulum membrane] <=> 1-phosphatidyl-1D-myo-inositol (1-16:0, 2-18:1) [Golgi membrane]

22. 1-phosphatidyl-1D-myo-inositol (1-16:1, 2-18:1) transport, ER membrane-Golgi membrane (r_3810)
   1-phosphatidyl-1D-myo-inositol (1-16:1, 2-18:1) [endoplasmic reticulum membrane] <=> 1-phosphatidyl-1D-myo-inositol (1-16:1, 2-18:1) [Golgi membrane]

23. 1-phosphatidyl-1D-myo-inositol (1-18:0, 2-18:1) transport, ER membrane-Golgi membrane (r_3811)
   1-phosphatidyl-1D-myo-inositol (1-18:0, 2-18:1) [endoplasmic reticulum membrane] <=> 1-phosphatidyl-1D-myo-inositol (1-18:0, 2-18:1) [Golgi membrane]

24. 1-phosphatidyl-1D-myo-inositol (1-18:1, 2-18:1) transport, ER membrane-Golgi membrane (r_3812)
   1-phosphatidyl-1D-myo-inositol (1-18:1, 2-18:1) [endoplasmic reticulum membrane] <=> 1-phosphatidyl-1D-myo-inositol (1-18:1, 2-18:1) [Golgi membrane]

25. phosphatidylethanolamine (1-16:0, 2-16:1) transport, Golgi membrane-ER membrane (r_3821)
   phosphatidylethanolamine (1-16:0, 2-16:1) [Golgi membrane] <=> phosphatidylethanolamine (1-16:0, 2-16:1) [endoplasmic reticulum membrane]
   Genes: DRS2

26. phosphatidylethanolamine (1-16:1, 2-16:1) transport, Golgi membrane-ER membrane (r_3822)
   phosphatidylethanolamine (1-16:1, 2-16:1) [Golgi membrane] <=> phosphatidylethanolamine (1-16:1, 2-16:1) [endoplasmic reticulum membrane]
   Genes: DRS2

27. phosphatidylethanolamine (1-18:0, 2-16:1) transport, Golgi membrane-ER membrane (r_3823)
   phosphatidylethanolamine (1-18:0, 2-16:1) [Golgi membrane] <=> phosphatidylethanolamine (1-18:0, 2-16:1) [endoplasmic reticulum membrane]
   Genes: DRS2

28. phosphatidylethanolamine (1-18:1, 2-16:1) transport, Golgi membrane-ER membrane (r_3824)
   phosphatidylethanolamine (1-18:1, 2-16:1) [Golgi membrane] <=> phosphatidylethanolamine (1-18:1, 2-16:1) [endoplasmic reticulum membrane]
   Genes: DRS2

29. phosphatidylethanolamine (1-16:0, 2-18:1) transport, Golgi membrane-ER membrane (r_3825)
   phosphatidylethanolamine (1-16:0, 2-18:1) [Golgi membrane] <=> phosphatidylethanolamine (1-16:0, 2-18:1) [endoplasmic reticulum membrane]
   Genes: DRS2

30. phosphatidylethanolamine (1-16:1, 2-18:1) transport, Golgi membrane-ER membrane (r_3826)
   phosphatidylethanolamine (1-16:1, 2-18:1) [Golgi membrane] <=> phosphatidylethanolamine (1-16:1, 2-18:1) [endoplasmic reticulum membrane]
   Genes: DRS2

31. phosphatidylethanolamine (1-18:0, 2-18:1) transport, Golgi membrane-ER membrane (r_3827)
   phosphatidylethanolamine (1-18:0, 2-18:1) [Golgi membrane] <=> phosphatidylethanolamine (1-18:0, 2-18:1) [endoplasmic reticulum membrane]
   Genes: DRS2

32. phosphatidylethanolamine (1-18:1, 2-18:1) transport, Golgi membrane-ER membrane (r_3828)
   phosphatidylethanolamine (1-18:1, 2-18:1) [Golgi membrane] <=> phosphatidylethanolamine (1-18:1, 2-18:1) [endoplasmic reticulum membrane]
   Genes: DRS2